Lactobacillus rhamnosus strain Lrh9 (Tjmoutinho/Lactobacillus): Nicotinate and nicotinamide metabolism
Organism: Lacticaseibacillus rhamnosus
10 reactions and 9 genes.
The model file names no subsystems; reactions are grouped by the subsystem or pathway that their identifiers have in BiGG, VMH, KEGG or MetaCyc, so a group may be only a fragment of its pathway.

- Phosphate + N-Ribosylnicotinamide ⇌ H+ + Nicotinamide + Ribose 1-phosphate in the cytosol. N-Ribosylnicotinamide:orthophosphate ribosyltransferase (EC 2.4.2.1), encoded by 47715_._150_._peg_._2185.
- H2O + Nicotinamide → NH3 + Niacin in the cytosol. Nicotinamide amidohydrolase (EC 3.5.1.19, 3.5.1.4), encoded by 47715_._150_._peg_._805.
- Phosphate + Nicotinate D-ribonucleoside ⇌ H+ + Niacin + Ribose 1-phosphate in the cytosol. Nicotinate D-ribonucleoside:orthophosphate ribosyltransferase (EC 2.4.2.1), encoded by 47715_._150_._peg_._2185.
- PPi + Nicotinate ribonucleotide ⇌ PRPP + Niacin in the cytosol. Nicotinate D-ribonucleotide:diphosphate phosphoribosyltransferase (EC 2.4.2.11), encoded by 47715_._150_._peg_._1120 or 47715_._150_._peg_._806.
- H+ + PRPP + Quinolinate → CO2 + PPi + Nicotinate ribonucleotide in the cytosol. Nicotinate-nucleotide:pyrophosphate phosphoribosyltransferase (carboxylating) (EC 2.4.2.19), encoded by 47715_._150_._peg_._22.
- ATP + Nicotinate ribonucleotide ⇌ PPi + Deamido-NAD in the cytosol. ATP:nicotinamide-nucleotide adenylyltransferase (EC 2.7.7.1, 2.7.7.18), encoded by 47715_._150_._peg_._2102 or 47715_._150_._peg_._2102.
- ATP + NH3 + Deamido-NAD → NAD + PPi + AMP + 2 H+ in the cytosol. deamido-NAD+:ammonia ligase (AMP-forming) (EC 6.3.1.5, 6.3.5.1), encoded by 47715_._150_._peg_._1118.
- ATP + N-Ribosylnicotinamide ⇌ ADP + H+ + Nicotinamide ribonucleotide in the cytosol. ATP:N-ribosylnicotinamide 5'-phosphotransferase (EC 2.7.1.22), encoded by 47715_._150_._peg_._1855.
- ATP + Nicotinamide ribonucleotide ⇌ NAD + PPi in the cytosol. ATP:nicotinamide-nucleotide adenylyltransferase (EC 2.7.7.1, 2.7.7.18), encoded by 47715_._150_._peg_._2102.
- ATP + NAD ⇌ NADP + ADP + H+ in the cytosol. ATP:NAD+ 2'-phosphotransferase (EC 2.7.1.23), encoded by 47715_._150_._peg_._549.

Genes: 47715_._150_._peg_._22, 47715_._150_._peg_._805, 47715_._150_._peg_._2102, 47715_._150_._peg_._2185, 47715_._150_._peg_._1120, 47715_._150_._peg_._806, 47715_._150_._peg_._1855, 47715_._150_._peg_._549, 47715_._150_._peg_._1118